3-hydroxypropanoate cycle in an organism or community that the file does not name
Subsystem of HS (PaulineGHG/aucomana), a genome-scale metabolic model of an organism or community that the file does not name. It holds 5 reactions and 10 genes.

1. methylmalonyl-CoA mutase (METHYLMALONYL-COA-MUT-RXN)
   (R)-methylmalonyl-CoA ⇌ succinyl-CoA  (cytosol)
   Genes: EcHS_A3075

2. 3-hydroxypropionate dehydrogenase (NADP+) (RXN-8974)
   3-oxopropanoate + NADPH + H+ → 3-hydroxypropanoate + NADP+  (cytosol)
   Genes: EcHS_A1123

3. carbonic anhydrase (RXN0-5224)
   hydrogencarbonate + H+ ⇌ CO2 + H2O  (cytosol)
   Genes: (EcHS_A0404) or (EcHS_A0130) or (EcHS_A0039) or (EcHS_A1311)

4. acetyl-CoA carboxylase, biotin carboxylase (BIOTIN-CARBOXYL-RXN)
   a [biotin carboxyl-carrier-protein dimer]-N6-biotinyl-L-lysine + hydrogencarbonate + ATP → phosphate + a [carboxyl-carrier protein dimer]-N6-carboxybiotinyl-L-lysine + ADP + H+  (cytosol)
   Genes: EcHS_A3448

5. acetyl-CoA carboxylase, carboxyl transferase, beta subunit (RXN0-5055)
   acetyl-CoA + a [carboxyl-carrier protein dimer]-N6-carboxybiotinyl-L-lysine → malonyl-CoA + a [biotin carboxyl-carrier-protein dimer]-N6-biotinyl-L-lysine  (cytosol)
   Genes: (EcHS_A2470) or (EcHS_A2467) or (EcHS_A0187) or (EcHS_A3448)